# Cardiolipin Biosynthesis CL(11:0/12:0/i-15:0/i-20:0) (SMP0183400)

Organism: Homo sapiens
Category: Metabolite Pathway / Metabolic

## Description
Cardiolipin (CL) is an important component of the inner mitochondrial membrane where it constitutes about 20% of the total lipid composition. It is essential for the optimal function of numerous enzymes that are involved in mitochondrial energy metabolism (Wikipedia). Cardiolipin biosynthesis occurs mainly in the mitochondria, but there also exists an alternative synthesis route for CDP-diacylglycerol that takes place in the endoplasmic reticulum. This second route may supplement this pathway. All membrane-localized enzymes are coloured dark green in the image. First, dihydroxyacetone phosphate (or glycerone phosphate) from glycolysis is used by the cytosolic enzyme glycerol-3-phosphate dehydrogenase [NAD(+)] to synthesize sn-glycerol 3-phosphate. Second, the mitochondrial outer membrane enzyme glycerol-3-phosphate acyltransferase esterifies an acyl-group to the sn-1 position of sn-glycerol 3-phosphate to form 1-acyl-sn-glycerol 3-phosphate (lysophosphatidic acid or LPA). Third, the enzyme 1-acyl-sn-glycerol-3-phosphate acyltransferase converts LPA into phosphatidic acid (PA or 1,2-diacyl-sn-glycerol 3-phosphate) by esterifying an acyl-group to the sn-2 position of the glycerol backbone. PA is then transferred to the inner mitochondrial membrane to continue cardiolipin synthesis. Fourth, magnesium-dependent phosphatidate cytidylyltransferase catalyzes the conversion of PA into CDP-diacylglycerol. Fifth, CDP-diacylglycerol--glycerol-3-phosphate 3-phosphatidyltransferase synthesizes phosphatidylglycerophosphate (PGP). Sixth, phosphatidylglycerophosphatase and protein-tyrosine phosphatase dephosphorylates PGP to form phosphatidylglycerol (PG). Last, cardiolipin synthase catalyzes the synthesis of cardiolipin by transferring a phosphatidyl group from a second CDP-diacylglycerol to PG. It requires a divalent metal cation cofactor.

## Proteins
Glycerol-3-phosphate dehydrogenase [NAD(+)], cytoplasmic (GPD1, P21695); 1-Acyl-sn-glycerol-3-phosphate acyltransferase epsilon (AGPAT5, Q9NUQ2); Phosphatidate cytidylyltransferase 2 (CDS2, O95674); CDP-diacylglycerol--glycerol-3-phosphate 3-phosphatidyltransferase, mitochondrial (PGS1, Q32NB8); Phosphatidylglycerophosphatase and protein-tyrosine phosphatase 1 (PTPMT1, Q8WUK0); Cardiolipin synthase (CRLS1, Q9UJA2); Glycerol-3-phosphate acyltransferase

## Genes in the diagram
GPAM

## Metabolites
CDP-DG(i-15:0/i-20:0); Coenzyme A; Cytidine monophosphate; Cytidine triphosphate; Dihydroxyacetone phosphate; Glycerol 3-phosphate; Hydrogen Ion; Lauroyl-CoA; NAD; NADH; PG(16:0/16:0); Phosphate; Pyrophosphate; Undecanoyl-CoA; Water

## Reactions among these elements
1. Dihydroxyacetone phosphate + NADH => Glycerol 3-phosphate + NAD; enzyme: Glycerol-3-phosphate dehydrogenase [NAD(+)], cytoplasmic (GPD1)

## References
PMID 16678169, PMID 21173190, PMID 22409430, PMID 18238778, PMID 16460752, PMID 24549054, PMID 7772607, PMID 14702039, PMID 17974005